Valine, leucine and isoleucine biosynthesis in Agathobacter rectalis ATCC 33656
Subsystem of 515619.6 (emmamglass/PATHGENN), a genome-scale metabolic model of Agathobacter rectalis ATCC 33656. It holds 18 reactions and 13 genes.
The model file names no subsystems; reactions are grouped by the subsystem or pathway that their identifiers have in BiGG, VMH, KEGG or MetaCyc, so a group may be only a fragment of its pathway.
The model names genes by KEGG entries, such as ere:EUBREC_1877. These are probably homologs, not this organism's own genes.

- 2,3-Dihydroxy-3-methylvalerate => 3MOP + H2O in the cytosol. Dihydroxy-Acid Dehydratase (EC 4.2.1.9), encoded by ere:EUBREC_1877.
- L-Isoleucine + H2O + NAD <=> 3MOP + NADH + NH3 + H+ in the cytosol. L-Isoleucine:NAD+ oxidoreductase(deaminating) (EC 1.4.1.9), encoded by fpal:HYN49_09730.
- D-Citramalate <=> H2O + Citraconate in the cytosol. (R)-2-Methylmalate Hydro-Lyase (EC 4.2.1.35), encoded by ere:EUBREC_1996 or ere:EUBREC_1995.
- Citraconate + H2O <=> D-erythro-3-Methylmalate in the cytosol. 2-methylmaleate hydratase, encoded by ere:EUBREC_1996 or ere:EUBREC_1995.
- NAD + D-erythro-3-Methylmalate => NADH + CO2 + 2-Oxobutyrate in the cytosol. (2R,3S)-3-methylmalate:NAD+ oxidoreductase (EC 1.1.1.85), encoded by ere:EUBREC_1878.
- Pyruvate + H+ + 2-Oxobutyrate <=> CO2 + 2-Aceto-2-hydroxybutanoate in the cytosol. Acetolactate Synthase (EC 2.2.1.6), encoded by ere:EUBREC_1876 or ere:EUBREC_2001 or ere:EUBREC_1250 or ere:EUBREC_1251.
- 2-Aceto-2-hydroxybutanoate <=> (R)-3-Hydroxy-3-methyl-2-oxopentanoate in the cytosol. (S)-2-Aceto-2-hydroxybutanoate:NADP+ oxidoreductase (isomerizing) (EC 1.1.1.86, 5.4.99.3), encoded by ere:EUBREC_2000.
- NADP + 2,3-Dihydroxy-3-methylvalerate <=> NADPH + H+ + (R)-3-Hydroxy-3-methyl-2-oxopentanoate in the cytosol. (R)-2,3-Dihydroxy-3-methylpentanoate:NADP+ oxidoreductase (EC 1.1.1.86), encoded by ere:EUBREC_2000.
- 3-Isopropylmalate <=> H2O + 2-Isopropylmaleate in the cytosol. Isopropylmalate Isomerase (EC 4.2.1.33), encoded by ere:EUBREC_1996 or ere:EUBREC_1995.
- 2-Isopropylmalate <=> 2-Isopropylmaleate + H2O in the cytosol. Isopropylmalate Isomerase (EC 4.2.1.33), encoded by ere:EUBREC_1996 or ere:EUBREC_1995.
- 2 Pyruvate + H+ => CO2 + (2S)-2-hydroxy-2-methyl-3-oxobutanoate in the cytosol. (S)-2-acetolactate pyruvate-lyase (carboxylating) (EC 2.2.1.6, 4.1.3.18), encoded by ere:EUBREC_1876 or ere:EUBREC_2001 or ere:EUBREC_1250 or ere:EUBREC_1251.
- NADPH + H+ + (2S)-2-hydroxy-2-methyl-3-oxobutanoate <=> NADP + (2R)-2,3-dihydroxy-3-methylbutanoate in the cytosol. (R)-2,3-Dihydroxy-3-methylbutanoate:NADP+ oxidoreductase (isomerizing) (EC 1.1.1.86), encoded by ere:EUBREC_2000.
- (2R)-2,3-dihydroxy-3-methylbutanoate => 3-Methyl-2-oxobutanoate + H2O in the cytosol. (R)-2,3-Dihydroxy-3-methylbutanoate hydro-lyase (EC 4.2.1.9), encoded by ere:EUBREC_1877.
- L-Valine + Pyruvate <=> L-Alanine + 3-Methyl-2-oxobutanoate in the cytosol. Valine--Pyruvate Aminotransferase (EC 2.6.1.66), encoded by ere:EUBREC_1366.
- H2O + Acetyl-CoA + 3-Methyl-2-oxobutanoate => CoA + H+ + 2-Isopropylmalate in the cytosol. 2-Isopropylmalate Synthase (EC 2.3.3.13, 4.1.3.12), encoded by ere:EUBREC_2332 or rim:ROI_02210.
- (2S)-2-hydroxy-2-methyl-3-oxobutanoate <=> 2-Oxo-3-hydroxyisovalerate in the cytosol. (S)-2-Acetolactate methylmutase (EC 1.1.1.86, 5.4.99.3), encoded by ere:EUBREC_2000.
- NADP + 2,3-Dihydroxy-isovalerate <=> NADPH + H+ + 2-Oxo-3-hydroxyisovalerate in the cytosol. (R)-2,3-Dihydroxy-3-methylbutanoate:NADP+ oxidoreductase (EC 1.1.1.86), encoded by ere:EUBREC_2000.
- NAD + 3-Isopropylmalate <=> 2-isopropyl-3-oxosuccinate + NADH + H+ in the cytosol. (2R,3S)-3-isopropylmalate:NAD+ oxidoreductase (EC 1.1.1.85), encoded by ere:EUBREC_1878.

Genes: ere:EUBREC_1877, ere:EUBREC_1996, ere:EUBREC_1995, ere:EUBREC_1876, ere:EUBREC_2001, ere:EUBREC_1250, ere:EUBREC_1251, ere:EUBREC_1878, ere:EUBREC_1366, ere:EUBREC_2332, rim:ROI_02210, fpal:HYN49_09730, ere:EUBREC_2000